One subsystem of Path2Models BMID000000140929, a genome-scale metabolic model of Desulfotomaculum reducens (strain MI-1): 24 reactions and 26 genes.
The model assigns no subsystems; reactions are grouped by the KEGG pathway of their KEGG reaction, so a group may be only a fragment of its pathway. Arrows are two-way because the pipeline did not curate directions.

1. R03898, EC 4.2.1.35
   H2O + citraconate(2-) ⇌ D-erythro-3-methylmalate(2-)  (intracellular)
   Genes: Dred_0286 or Dred_0287

2. (2R,3S)-3-methylmalate:NAD+ oxidoreductase, EC 1.1.1.85, 1.1.1.n5
   NADH(2-) + CO(2) + 2-oxobutanoate ⇌ D-erythro-3-methylmalate(2-) + NAD(+)  (intracellular)
   Genes: Dred_0288

3. 3-Isopropylmalate:NAD+ oxidoreductase, EC 1.1.1.85
   H(+) + NADH(2-) + (2S)-2-isopropyl-3-oxosuccinate(2-) ⇌ NAD(+) + (2R,3S)-3-isopropylmalate(2-)  (intracellular)
   Genes: Dred_0288 or MetaCyc_GHP6_314_MONOMER

4. 3-Isopropylmalate hydro-lyase, EC 4.2.1.33
   (2R,3S)-3-isopropylmalate(2-) ⇌ 2-isopropylmaleate(2-) + H2O  (intracellular)
   Genes: Dred_0286 or Dred_0287 or MetaCyc_GHP6_313_MONOMER or MetaCyc_GHP6_2404_MONOMER or MetaCyc_GHP6_312_MONOMER or MetaCyc_GHP6_2405_MONOMER

5. 2-Isopropylmalate hydro-lyase, EC 4.2.1.33
   (2S)-2-isopropylmalate(2-) ⇌ 2-isopropylmaleate(2-) + H2O  (intracellular)
   Genes: Dred_0286 or Dred_0287 or MetaCyc_GHP6_313_MONOMER or MetaCyc_GHP6_2404_MONOMER or MetaCyc_GHP6_312_MONOMER or MetaCyc_GHP6_2405_MONOMER

6. L-leucine:NAD+ oxidoreductase (deaminating), EC 1.4.1.9
   H(+) + NADH(2-) + NH4(+) + 4-methyl-2-oxopentanoate ⇌ L-leucine zwitterion + H2O + NAD(+)  (intracellular)
   Genes: Dred_2144

7. L-Leucine:2-oxoglutarate aminotransferase, EC 2.6.1.42, 2.6.1.6, 2.6.1.67
   4-methyl-2-oxopentanoate + L-glutamate ⇌ L-leucine zwitterion + 2-oxoglutarate  (intracellular)
   Genes: Dred_2144 or MetaCyc_GHP6_2204_MONOMER

8. L-Valine:2-oxoglutarate aminotransferase, EC 2.6.1.42, 2.6.1.6
   3-methyl-2-oxobutanoate + L-glutamate ⇌ L-valine zwitterion + 2-oxoglutarate  (intracellular)
   Genes: Dred_2144 or MetaCyc_GHP6_2204_MONOMER

9. L-Isoleucine:2-oxoglutarate aminotransferase, EC 2.6.1.42, 2.6.1.67
   2-oxoglutarate + L-isoleucine zwitterion ⇌ (S)-3-methyl-2-oxovalerate + L-glutamate  (intracellular)
   Genes: Dred_2144 or MetaCyc_GHP6_2204_MONOMER

10. (R)-2,3-Dihydroxy-3-methylpentanoate hydro-lyase, EC 4.2.1.9
   H2O + (S)-3-methyl-2-oxovalerate ⇌ (2R,3R)-2,3-dihydroxy-3-methylpentanoate  (intracellular)
   Genes: Dred_0280 or MetaCyc_GHP6_306_MONOMER

11. (R)-2,3-Dihydroxy-3-methylpentanoate:NADP+ oxidoreductase (isomerizing), EC 1.1.1.86
   H(+) + (R)-3-hydroxy-3-methyl-2-oxopentanoate + NADPH ⇌ (2R,3R)-2,3-dihydroxy-3-methylpentanoate + NADP(+)  (intracellular)
   Genes: Dred_0283

12. (R)-2,3-Dihydroxy-3-methylbutanoate:NADP+ oxidoreductase (isomerizing), EC 1.1.1.86
   H(+) + 3-hydroxy-3-methyl-2-oxobutanoate + NADPH ⇌ NADP(+) + 2,3-dihydroxy-3-methylbutanoate  (intracellular)
   Genes: Dred_0283

13. 2,3-Dihydroxy-3-methylbutanoate hydro-lyase, EC 4.2.1.9
   2,3-dihydroxy-3-methylbutanoate ⇌ H2O + 3-methyl-2-oxobutanoate  (intracellular)
   Genes: Dred_0280 or MetaCyc_GHP6_306_MONOMER

14. acetyl-CoA:3-methyl-2-oxobutanoate C-acetyltransferase (thioester-hydrolysing, carboxymethyl-forming), EC 2.3.3.13, 4.1.3.12
   H2O + acetyl-CoA(4-) + 3-methyl-2-oxobutanoate ⇌ H(+) + CoA + (2S)-2-isopropylmalate(2-)  (intracellular)
   Genes: Dred_0285 or Dred_0289 or MetaCyc_GHP6_311_MONOMER

15. L-Valine:pyruvate aminotransferase, EC 2.6.1.66
   3-methyl-2-oxobutanoate + L-alanine zwitterion ⇌ L-valine zwitterion + pyruvate  (intracellular)
   Genes: Dred_2144

16. pyruvate:2-oxobutanoate acetaldehydetransferase (decarboxylating), EC 2.2.1.6, 4.1.3.18
   H(+) + 2-oxobutanoate + pyruvate ⇌ (S)-2-hydroxy-2-ethyl-3-oxobutanoate + CO(2)  (intracellular)
   Genes: Dred_0281 or Dred_0282 or Dred_0284 or Dred_2896 or MetaCyc_GHP6_2976_MONOMER or MetaCyc_GHP6_307_MONOMER or MetaCyc_GHP6_308_MONOMER or MetaCyc_GHP6_310_MONOMER

17. (S)-2-Aceto-2-hydroxybutanoate:NADP+ oxidoreductase (isomerizing), EC 1.1.1.86, 5.4.99.3
   (S)-2-hydroxy-2-ethyl-3-oxobutanoate ⇌ (R)-3-hydroxy-3-methyl-2-oxopentanoate  (intracellular)
   Genes: Dred_0283

18. pyruvate:pyruvate acetaldehydetransferase (decarboxylating), EC 2.2.1.6, 4.1.3.18
   H(+) + 2 pyruvate ⇌ CO(2) + 2-acetyllactate  (intracellular)
   Genes: Dred_0281 or Dred_0282 or Dred_0284 or Dred_2896 or MetaCyc_GHP6_2976_MONOMER or MetaCyc_GHP6_307_MONOMER or MetaCyc_GHP6_308_MONOMER or MetaCyc_GHP6_310_MONOMER

19. 2-Acetolactate methylmutase, EC 1.1.1.86, 5.4.99.3
   3-hydroxy-3-methyl-2-oxobutanoate ⇌ 2-acetyllactate  (intracellular)
   Genes: Dred_0283

20. R01652, EC 1.1.1.85
   H(+) + (2S)-2-isopropyl-3-oxosuccinate(2-) ⇌ CO(2) + 4-methyl-2-oxopentanoate  (intracellular)
   Genes: Dred_0288

21. L-Valine:NAD+ oxidoreductase(deaminating), EC 1.4.1.23, 1.4.1.9
   H(+) + NADH(2-) + NH4(+) + 3-methyl-2-oxobutanoate ⇌ L-valine zwitterion + H2O + NAD(+)  (intracellular)
   Genes: Dred_2144

22. L-Isoleucine:NAD+ oxidoreductase(deaminating), EC 1.4.1.9
   H2O + L-isoleucine zwitterion + NAD(+) ⇌ H(+) + NADH(2-) + NH4(+) + (S)-3-methyl-2-oxovalerate  (intracellular)
   Genes: Dred_2144

23. L-threonine ammonia-lyase (2-oxobutanoate-forming), EC 4.3.1.19
   NH4(+) + 2-oxobutanoate ⇌ L-threonine zwitterion  (intracellular)
   Genes: Dred_0097 or MetaCyc_GHP6_110_MONOMER

24. (R)-2-Methylmalate hydro-lyase, EC 4.2.1.35
   H2O + citraconate(2-) ⇌ D-citramalate(2-)  (intracellular)
   Genes: Dred_0286 or Dred_0287

Subsystem: Valine, leucine and isoleucine biosynthesis